IMPSYN-HIGH-HCO3 in Roseicyclus elongatus
Subsystem of Roseibacterium-elongatum (paromita98/RECONSTRUCTION-OF-GENOME-SCALE-METABOLIC-MODEL), a genome-scale metabolic model of Roseicyclus elongatus. It holds 6 reactions and 4 genes.

1. N6-(1,2-dicarboxyethyl)AMP AMP-lyase (fumarate-forming), EC 4.3.2.2
   Adenylosuccinate ⇌ AMP + Fumarate  (cytosol)
   Genes: NZ_CP004372_1_3155580_3156869

2. 1-(5'-Phosphoribosyl)-5-amino-4-(N-succinocarboxamide)-imidazole AMP-lyase, EC 4.3.2.2
   SAICAR ⇌ H+ + Fumarate + AICAR  (cytosol)
   Genes: NZ_CP004372_1_3155580_3156869

3. 10-Formyltetrahydrofolate:5'-phosphoribosyl-5-amino-4-imidazolecarboxamide formyltransferase, EC 2.1.2.3
   10-Formyltetrahydrofolate + AICAR ⇌ Tetrahydrofolate + FAICAR  (cytosol)
   Genes: NZ_CP004372_1_796023_797597

4. IMP 1,2-hydrolase (decyclizing), EC 3.5.4.10
   H2O + IMP ⇌ FAICAR  (cytosol)
   Genes: NZ_CP004372_1_796023_797597

5. NCAIR synthetase and NCAIR mutase, EC 6.3.4.18
   ATP + H2CO3 + AIR → Phosphate + H+ + ADP + 5'-Phosphoribosyl-4-carboxy-5-aminoimidazole  (cytosol)
   Genes: NZ_CP004372_1_1894464_1893451

6. 1-(5-Phosphoribosyl)-5-amino-4-carboxyimidazole:L-aspartate ligase (ADP-forming), EC 6.3.2.6
   ATP + L-Aspartate + 5'-Phosphoribosyl-4-carboxy-5-aminoimidazole → Phosphate + H+ + ADP + SAICAR  (cytosol)
   Genes: NZ_CP004372_1_2467391_2468113